Latilactobacillus_curvatus_ELA204023_testmultiplegenomes (TheMEMOLab/SalmonMicrobialGenomeAtlas_SMGA), a genome-scale metabolic model of Latilactobacillus curvatus: subsystems with one or two reactions
The model file names no subsystems; reactions are grouped by the subsystem or pathway that their identifiers have in BiGG, VMH, KEGG or MetaCyc, so a group may be only a fragment of its pathway.

(aminomethyl)phosphonate degradation
- H2O + Diphosphate => 2 Phosphate + H+ in the cytosol. diphosphate phosphohydrolase (EC 3.6.1.1), encoded by Latilactobacillus_curvatus_ELA204023__testmultiplegenomes.RAST.CDS.254.

iron reduction and absorption
- H+ + Nicotinamide adenine dinucleotide + 2 Fe2+ <=> Nicotinamide adenine dinucleotide - reduced + 2 Iron (Fe3+) in the cytosol. Fe2 plus NAD plus oxidoreductase (EC 1.16.1.7), encoded by unknown gene.

Riboflavin metabolism
- ATP + Riboflavin <=> ADP + H+ + FMN in the cytosol. ATP riboflavin 5 phosphotransferase (EC 2.7.1.26), encoded by Latilactobacillus_curvatus_ELA204023__testmultiplegenomes.RAST.CDS.1827.
- ATP + FMN => Diphosphate + Flavin adenine dinucleotide oxidized in the cytosol. ATP FMN adenylyltransferase (EC 2.7.7.2), encoded by Latilactobacillus_curvatus_ELA204023__testmultiplegenomes.RAST.CDS.1827.

Vitamin B6 metabolism
- H2O + Pyridoxal 5'-phosphate => Phosphate + Pyridoxal in the cytosol. pyridoxal 5 phosphate phosphohydrolase (EC 3.1.3.74), encoded by Latilactobacillus_curvatus_ELA204023__testmultiplegenomes.RAST.CDS.650.
- ATP + Pyridoxal => ADP + H+ + Pyridoxal 5'-phosphate in the cytosol. ATP pyridoxal 5 phosphotransferase (EC 2.7.1.35), encoded by unknown gene.

pyruvate fermentation to acetate and lactate I
- Pyruvate + Nicotinamide adenine dinucleotide + Coenzyme A => CO2 + Nicotinamide adenine dinucleotide - reduced + Acetyl-CoA in the cytosol. pyruvate NAD plus 2 oxidoreductase CoA acetylating (EC 1.2.1.-, 1.2.1.M10, 1.2.4.1), encoded by Latilactobacillus_curvatus_ELA204023__testmultiplegenomes.RAST.CDS.833 or Latilactobacillus_curvatus_ELA204023__testmultiplegenomes.RAST.CDS.832 or Latilactobacillus_curvatus_ELA204023__testmultiplegenomes.RAST.CDS.830 or Latilactobacillus_curvatus_ELA204023__testmultiplegenomes.RAST.CDS.831.

Phenylalanine metabolism
- Nicotinamide adenine dinucleotide + Coenzyme A + Acetaldehyde <=> H+ + Nicotinamide adenine dinucleotide - reduced + Acetyl-CoA in the cytosol. acetaldehyde NAD plus oxidoreductase CoA acetylating (EC 1.2.1.10), encoded by (Latilactobacillus_curvatus_ELA204023__testmultiplegenomes.RAST.CDS.302 or Latilactobacillus_curvatus_ELA204023__testmultiplegenomes.RAST.CDS.458 or Latilactobacillus_curvatus_ELA204023__testmultiplegenomes.RAST.CDS.375) or Latilactobacillus_curvatus_ELA204023__testmultiplegenomes.RAST.CDS.458.
- 2-Oxoglutarate + L-Phenylalanine <=> L-Glutamate + Phenylpyruvate in the cytosol. L Phenylalanine 2 oxoglutarate aminotransferase (EC 2.6.1.1, 2.6.1.5, 2.6.1.57), encoded by Latilactobacillus_curvatus_ELA204023__testmultiplegenomes.RAST.CDS.42.

Taurine and hypotaurine metabolism
- Phosphate + Acetyl-CoA <=> Coenzyme A + Acetyl phosphate in the cytosol. acetyl CoA phosphate acetyltransferase (EC 2.3.1.8), encoded by Latilactobacillus_curvatus_ELA204023__testmultiplegenomes.RAST.CDS.1336.
- ATP + Acetate <=> ADP + Acetyl phosphate in the cytosol. ATP acetate phosphotransferase (EC 2.7.2.1, 2.7.2.15), encoded by Latilactobacillus_curvatus_ELA204023__testmultiplegenomes.RAST.CDS.633 or Latilactobacillus_curvatus_ELA204023__testmultiplegenomes.RAST.CDS.1139 or Latilactobacillus_curvatus_ELA204023__testmultiplegenomes.RAST.CDS.1292.

Fatty Acid Degradation
- 2 Acetyl-CoA => Coenzyme A + Acetoacetyl-CoA in the cytosol. Acetyl CoA acetyl CoA C acetyltransferase (EC 2.3.1.9), encoded by Latilactobacillus_curvatus_ELA204023__testmultiplegenomes.RAST.CDS.169 or Latilactobacillus_curvatus_ELA204023__testmultiplegenomes.RAST.CDS.169.

superoxide radicals degradation
- O2 + Hydrogen peroxide => 2 H+ + 2 Superoxide anion in the cytosol. superoxide superoxide oxidoreductase (EC 1.15.1.1), encoded by Latilactobacillus_curvatus_ELA204023__testmultiplegenomes.RAST.CDS.1742.

Pentose and glucuronate interconversions
- UTP + D-Glucose 1-phosphate => Diphosphate + UDPglucose in the cytosol. UTP alpha D glucose 1 phosphate uridylyltransferase (EC 2.7.7.9), encoded by Latilactobacillus_curvatus_ELA204023__testmultiplegenomes.RAST.CDS.178.
- Nicotinamide adenine dinucleotide phosphate + L Arabinitol <=> H+ + Nicotinamide adenine dinucleotide phosphate - reduced + L-Arabinose in the cytosol. L Arabitol NADP plus 1 oxidoreductase (EC 1.1.1.21), encoded by Latilactobacillus_curvatus_ELA204023__testmultiplegenomes.RAST.CDS.1899 or Latilactobacillus_curvatus_ELA204023__testmultiplegenomes.RAST.CDS.961 or Latilactobacillus_curvatus_ELA204023__testmultiplegenomes.RAST.CDS.1898.

D-Alanine metabolism
- L-Alanine <=> D-Alanine in the cytosol. alanine racemase (EC 5.1.1.1), encoded by Latilactobacillus_curvatus_ELA204023__testmultiplegenomes.RAST.CDS.1413 or Latilactobacillus_curvatus_ELA204023__testmultiplegenomes.RAST.CDS.1075.
- ATP + 2 D-Alanine => ADP + Phosphate + H+ + D-Alanyl-D-alanine in the cytosol. D alanine D alanine ligase ADP forming (EC 6.3.2.4), encoded by Latilactobacillus_curvatus_ELA204023__testmultiplegenomes.RAST.CDS.937.

Carbon fixation in photosynthetic organisms
- Phosphate + D-Fructose 6-phosphate <=> H2O + Acetyl phosphate + D-Erythrose 4-phosphate in the cytosol. D fructose 6 phosphate D erythrose 4 phosphate lyase adding phosphate acetyl phosphate forming (EC 4.1.2.22), encoded by Latilactobacillus_curvatus_ELA204023__testmultiplegenomes.RAST.CDS.1071.
- Sedoheptulose 1,7-bisphosphate <=> D-Erythrose 4-phosphate + Dihydroxyacetone phosphate in the cytosol. Sedoheptulose 1 7 bisphosphate D glyceraldehyde 3 phosphate lyase (EC 4.1.2.-, 4.1.2.13), encoded by Latilactobacillus_curvatus_ELA204023__testmultiplegenomes.RAST.CDS.1585.

pentose phosphate pathway (oxidative branch) I
- Nicotinamide adenine dinucleotide phosphate + D-Glucose 6-phosphate => H+ + Nicotinamide adenine dinucleotide phosphate - reduced + 6-phospho-D-glucono-1,5-lactone in the cytosol. D glucose 6 phosphate NADP plus 1 oxidoreductase (EC 1.1.1.363, 1.1.1.49), encoded by Latilactobacillus_curvatus_ELA204023__testmultiplegenomes.RAST.CDS.460.

Glycerolipid metabolism
- ATP + Glycerol => ADP + H+ + Glycerol 3-phosphate in the cytosol. ATP glycerol 3 phosphotransferase (EC 2.7.1.30), encoded by Latilactobacillus_curvatus_ELA204023__testmultiplegenomes.RAST.CDS.673.
- Nicotinamide adenine dinucleotide + Glycerol <=> H+ + Nicotinamide adenine dinucleotide - reduced + D-Glyceraldehyde in the cytosol. Glycerol NAD plus oxidoreductase (EC 1.1.1.-, 1.1.1.1, 1.1.1.21), encoded by Latilactobacillus_curvatus_ELA204023__testmultiplegenomes.RAST.CDS.375 or Latilactobacillus_curvatus_ELA204023__testmultiplegenomes.RAST.CDS.458 or Latilactobacillus_curvatus_ELA204023__testmultiplegenomes.RAST.CDS.302.

Carbon fixation pathways in prokaryotes
- Nicotinamide adenine dinucleotide phosphate - reduced + Propenoyl-CoA <=> Nicotinamide adenine dinucleotide phosphate + Propanoyl-CoA in the cytosol. propanoyl CoA NADP plus 2 oxidoreductase (EC 1.3.1.-, 1.3.1.84), encoded by Latilactobacillus_curvatus_ELA204023__testmultiplegenomes.RAST.CDS.55.

Valine, leucine and isoleucine degradation
- Acetyl-CoA + Propanoyl-CoA <=> Coenzyme A + 2-Methyl-3-acetoacetyl-CoA in the cytosol. acetyl CoA propanoyl CoA 2 C acetyltransferase (EC 2.3.1.16, 2.3.1.9), encoded by Latilactobacillus_curvatus_ELA204023__testmultiplegenomes.RAST.CDS.169.

glycerol degradation V
- Phosphoenolpyruvate + Dihydroxyacetone <=> Pyruvate + Dihydroxyacetone phosphate in the cytosol. Phosphoenolpyruvate glycerone phosphotransferase (EC 2.7.1.121), encoded by Latilactobacillus_curvatus_ELA204023__testmultiplegenomes.RAST.CDS.149 or Latilactobacillus_curvatus_ELA204023__testmultiplegenomes.RAST.CDS.585 or Latilactobacillus_curvatus_ELA204023__testmultiplegenomes.RAST.CDS.585 or Latilactobacillus_curvatus_ELA204023__testmultiplegenomes.RAST.CDS.586 or Latilactobacillus_curvatus_ELA204023__testmultiplegenomes.RAST.CDS.587.

Inositol phosphate metabolism
- H2O + 1D-myo-Inositol 1-phosphate => Phosphate + Myo-Inositol in the cytosol. 1D myo Inositol 1 phosphate phosphohydrolase (EC 3.1.3.25), encoded by Latilactobacillus_curvatus_ELA204023__testmultiplegenomes.RAST.CDS.828.
- H2O + 1D-myo-Inositol 4-phosphate => Phosphate + Myo-Inositol in the cytosol. 1D myo Inositol 4 phosphate phosphohydrolase (EC 3.1.3.25), encoded by Latilactobacillus_curvatus_ELA204023__testmultiplegenomes.RAST.CDS.828.

Valine, leucine and isoleucine biosynthesis
- H+ + 3-Carboxy-4-methyl-2-oxopentanoate => CO2 + 4-Methyl-2-oxopentanoate in the cytosol. R01652, encoded by unknown gene.
- H+ + Pyruvate + 2-Oxobutanoate => CO2 + (S)-2-Aceto-2-hydroxybutanoate in the cytosol. pyruvate 2 oxobutanoate acetaldehydetransferase decarboxylating (EC 2.2.1.6), encoded by Latilactobacillus_curvatus_ELA204023__testmultiplegenomes.RAST.CDS.243.

sedoheptulose bisphosphate bypass
- ATP + Sedoheptulose 7-phosphate => ADP + H+ + Sedoheptulose 1,7-bisphosphate in the cytosol. ATP Sedoheptulose 7 phosphate 1 phosphotransferase (EC 2.7.1.11), encoded by Latilactobacillus_curvatus_ELA204023__testmultiplegenomes.RAST.CDS.196.

Synthesis and degradation of ketone bodies
- H2O + Acetyl-CoA + Acetoacetyl-CoA => H+ + Coenzyme A + Hydroxymethylglutaryl CoA in the cytosol. acetyl CoA acetoacetyl CoA C acetyltransferase thioester hydrolysing carboxymethyl forming (EC 2.3.3.10, 4.1.3.5), encoded by Latilactobacillus_curvatus_ELA204023__testmultiplegenomes.RAST.CDS.167.

Biosynthesis of siderophore group nonribosomal peptides
- H2O + Isochorismate => Pyruvate + 2,3-Dihydro-2,3-dihydroxybenzoate in the cytosol. Isochorismate pyruvate hydrolase (EC 3.3.2.1), encoded by Latilactobacillus_curvatus_ELA204023__testmultiplegenomes.RAST.CDS.1164 or Latilactobacillus_curvatus_ELA204023__testmultiplegenomes.RAST.CDS.1163.

Biotin metabolism
- ATP + Coenzyme A + Pimelate => H+ + Diphosphate + AMP + Pimeloyl-CoA in the cytosol. 6 Carboxyhyxanoate CoA ligase AMP forming (EC 6.2.1.14), encoded by unknown gene.

Benzoate degradation
- H+ + 2c25dho => CO2 + 5-Oxo-4,5-dihydrofuran-2-acetate in the cytosol. 4 Carboxymuconolactone carboxy lyase (EC 4.1.1.44), encoded by Latilactobacillus_curvatus_ELA204023__testmultiplegenomes.RAST.CDS.1372.

Lysine degradation
- 6-Amino-2-oxohexanoate => H2O + H+ + Delta1-Piperideine-2-carboxylate in the cytosol. R04175, encoded by unknown gene.

Tryptophan metabolism
- 2 Amino 3 carboxymuconate semialdehyde => H2O + Quinolinate in the cytosol. R04293, encoded by unknown gene.

rubber biosynthesis
- Isopentenyl diphosphate + Farnesyl diphosphate => H+ + Diphosphate + Trans,trans,cis-Geranylgeranyl diphosphate in the cytosol. Farnesyl diphosphate Isopentenyl diphosphate farnesyl cistransferase (EC 2.5.1.-), encoded by Latilactobacillus_curvatus_ELA204023__testmultiplegenomes.RAST.CDS.1212.

Butirosin and neomycin biosynthesis
- 2 H+ + Nicotinamide adenine dinucleotide phosphate - reduced + FMN => Nicotinamide adenine dinucleotide phosphate + Reduced FMN in the cytosol. FMNH2 NADP plus oxidoreductase (EC 1.5.1.-, 1.5.1.29, 1.5.1.38), encoded by Latilactobacillus_curvatus_ELA204023__testmultiplegenomes.RAST.CDS.745.

Nitrogen metabolism
- 2 H+ + cbmt => CO2 + Ammonium in the cytosol. carbamate hydro lyase (EC 3.5.1.110, 4.2.1.104), encoded by unknown gene.

Sulfur metabolism
- Reduced thioredoxin + 3'-Phosphoadenylyl sulfate => H+ + Adenosine 3',5'-bisphosphate + Oxidized thioredoxin + Sulfite in the cytosol. adenosine 3 5 bisphosphate sulfite oxidized thioredoxin oxidoreductase 3 phosphoadenosine 5 phosphosulfate forming (EC 1.8.4.8), encoded by Latilactobacillus_curvatus_ELA204023__testmultiplegenomes.RAST.CDS.475 or Latilactobacillus_curvatus_ELA204023__testmultiplegenomes.RAST.CDS.1906 or Latilactobacillus_curvatus_ELA204023__testmultiplegenomes.RAST.CDS.1678.

ophiobolin F biosynthesis
- Isopentenyl diphosphate + Geranylgeranyl diphosphate => H+ + Diphosphate + All trans Pentaprenyl diphosphate in the cytosol. geranylgeranyl diphosphate isopentenyl diphosphate transtransferase (EC 2.5.1.81), encoded by Latilactobacillus_curvatus_ELA204023__testmultiplegenomes.RAST.CDS.648 or Latilactobacillus_curvatus_ELA204023__testmultiplegenomes.RAST.CDS.649.

1,3-propanediol biosynthesis (engineered)
- D-Glucose [extracellular space] + H+ [extracellular space] => H+ [cytosol] + D-Glucose [cytosol]. D glucose transport in via proton symport, encoded by Latilactobacillus_curvatus_ELA204023__testmultiplegenomes.RAST.CDS.1354.

glycerol degradation I
- Glycerol [cytosol] <=> Glycerol [extracellular space]. RXN0 1683cemaizeexpGLYCEROL, encoded by Latilactobacillus_curvatus_ELA204023__testmultiplegenomes.RAST.CDS.671 or Latilactobacillus_curvatus_ELA204023__testmultiplegenomes.RAST.CDS.1391 or Latilactobacillus_curvatus_ELA204023__testmultiplegenomes.RAST.CDS.852.

Lipoic acid metabolism
- ATP + Lipoate => Diphosphate + Lipoyl-AMP(1-) in the cytosol. ATP lipoate adenylyltransferase (EC 2.7.7.63), encoded by Latilactobacillus_curvatus_ELA204023__testmultiplegenomes.RAST.CDS.296.
- ATP + Lipoate => Diphosphate + Lipoyl-AMP(1-) in the cytosol. ATP lipoate adenylyltransferase (EC 2.7.7.63), encoded by Latilactobacillus_curvatus_ELA204023__testmultiplegenomes.RAST.CDS.296.

9-decynoate biosynthesis
- ATP + ACP + Decanoate (n-C10:0) => H+ + Diphosphate + AMP + Decanoyl-ACP (n-C10:0ACP) in the cytosol. acyl acyl carrier protein synthetase n C10 0 (EC 6.2.1.20), encoded by Latilactobacillus_curvatus_ELA204023__testmultiplegenomes.RAST.CDS.1508.

enterobacterial common antigen biosynthesis
- UDP-N-acetyl-D-glucosamine + Undecaprenyl phosphate <=> UMP + Undecaprenyl diphospho N-acetyl-glucosamine in the cytosol. UDP N acetyl D glucosamine undecaprenyl phosphate N acetyl D glucosamine phosphotransferase (EC 2.7.8.33), encoded by Latilactobacillus_curvatus_ELA204023__testmultiplegenomes.RAST.CDS.327.

superpathway of chorismate metabolism
- 1,4-Dihydroxy-2-naphthoate + All-trans-Octaprenyl diphosphate => Diphosphate + CO2 + 2-Demethylmenaquinol 8 in the cytosol. 1 4 dihydroxy 2 naphthoate octaprenyltransferase (EC 2.5.1.74), encoded by unknown gene.
- S-Adenosyl-L-methionine + 2-Demethylmenaquinol 8 => H+ + S-Adenosyl-L-homocysteine + Menaquinol 8 in the cytosol. ADOMET DMK METHYLTRANSFER RXNc (EC 2.1.1.163), encoded by unknown gene.

ATP biosynthesis
- ADP [cytosol] + Phosphate [cytosol] + 4 H+ [extracellular space] <=> ATP [cytosol] + H2O [cytosol] + 3 H+ [cytosol]. F1 ATPase (EC 3.6.3.14, 7.1.2.2), encoded by Latilactobacillus_curvatus_ELA204023__testmultiplegenomes.RAST.CDS.521 or (Latilactobacillus_curvatus_ELA204023__testmultiplegenomes.RAST.CDS.524 and Latilactobacillus_curvatus_ELA204023__testmultiplegenomes.RAST.CDS.527 and Latilactobacillus_curvatus_ELA204023__testmultiplegenomes.RAST.CDS.525 and Latilactobacillus_curvatus_ELA204023__testmultiplegenomes.RAST.CDS.523 and Latilactobacillus_curvatus_ELA204023__testmultiplegenomes.RAST.CDS.526) or Latilactobacillus_curvatus_ELA204023__testmultiplegenomes.RAST.CDS.520.

glycerol-3-phosphate to cytochrome bo oxidase electron transfer
- Glycerol 3-phosphate + Ubiquinone-8 => Dihydroxyacetone phosphate + Ubiquinol-8 in the cytosol. sn glycerol 3 phosphate ubiquinone 8 oxidoreductase (EC 1.1.5.3, 1.1.99.5), encoded by Latilactobacillus_curvatus_ELA204023__testmultiplegenomes.RAST.CDS.672.
- Glycerol 3-phosphate + 2-Demethylmenaquinone 8 => Dihydroxyacetone phosphate + 2-Demethylmenaquinol 8 in the cytosol. anaerobic glycerol 3 phosphate dehydrogenase (EC 1.1.5.3, 1.1.99.5), encoded by Latilactobacillus_curvatus_ELA204023__testmultiplegenomes.RAST.CDS.672.

Lipid A-core biosynthesis (E. coli K-12)
- 3 H+ + ADP-L-glycero-D-manno-heptose + KDO(2)-lipid (A) => ADP + Heptosyl-kdo2-lipidA in the cytosol. RXN0 5118c (EC 2.4.-.-), encoded by unknown gene.
- ADP-L-glycero-D-manno-heptose + Heptosyl-kdo2-lipidA => ADP + Heptosyl-heptosyl-kdo2-lipidA in the cytosol. RXN0 5061c (EC 2.-.-.-), encoded by unknown gene.

superpathway of methylglyoxal degradation
- D-Lactate + Ubiquinone-8 => Pyruvate + Ubiquinol-8 in the cytosol. DLACTDEHYDROGFAD RXNcmetaexpCPD 9956 (EC 1.1.-.-, 1.1.2.4, 1.1.5.-), encoded by Latilactobacillus_curvatus_ELA204023__testmultiplegenomes.RAST.CDS.1227.

aerobic respiration I (cytochrome c)
- H+ + Nicotinamide adenine dinucleotide - reduced + Ubiquinone-8 => Nicotinamide adenine dinucleotide + Ubiquinol-8 in the cytosol. dihydronicotinamide adenine dinucleotide coenzyme Q reductase (EC 1.6.5.2, 1.6.5.3, 1.6.5.9), encoded by Latilactobacillus_curvatus_ELA204023__testmultiplegenomes.RAST.CDS.82 or (Latilactobacillus_curvatus_ELA204023__testmultiplegenomes.RAST.CDS.1126 or Latilactobacillus_curvatus_ELA204023__testmultiplegenomes.RAST.CDS.1693).

heterolactic fermentation
- Nicotinamide adenine dinucleotide + 6-Phospho-D-gluconate => CO2 + Nicotinamide adenine dinucleotide - reduced + D-Ribulose 5-phosphate in the cytosol. RXN 3341c (EC 1.1.1.343, 1.1.1.44), encoded by Latilactobacillus_curvatus_ELA204023__testmultiplegenomes.RAST.CDS.408 or Latilactobacillus_curvatus_ELA204023__testmultiplegenomes.RAST.CDS.72.

Butanoate metabolism
- H+ + alac_S => CO2 + actn_R in the cytosol. S 2 Hydroxy 2 methyl 3 oxobutanoate carboxy lyase (EC 4.1.1.5), encoded by Latilactobacillus_curvatus_ELA204023__testmultiplegenomes.RAST.CDS.244.

thiamine diphosphate biosynthesis I (E. coli)
- 2 H+ + 2-Methyl-4-amino-5-hydroxymethylpyrimidine diphosphate + 2-[(2R,5Z)-2-Carboxy-4-methylthiazol-5(2H)-ylidene]ethyl phosphate => Diphosphate + CO2 + Thiamin monophosphate in the cytosol. thiamin phosphate synthase (EC 2.5.1.3), encoded by Latilactobacillus_curvatus_ELA204023__testmultiplegenomes.RAST.CDS.1008.

L-lysine degradation VII
- Hydrogen peroxide + 6-Amino-2-oxohexanoate => H2O + CO2 + 5-Aminopentanoate in the cytosol. RXN 8243c, encoded by unknown gene.

methanogenesis from H2 and CO2
- H2O + 2 Oxidized ferredoxin + Formyl-methanofurans <=> H+ + CO2 + 2 Reduced ferredoxin + Methanofurans in the cytosol. R_rxn46184 (EC 1.2.7.12), encoded by Latilactobacillus_curvatus_ELA204023__testmultiplegenomes.RAST.CDS.342 or Latilactobacillus_curvatus_ELA204023__testmultiplegenomes.RAST.CDS.343.